Path2Models BMID000000141612: Peptidoglycan biosynthesis
Organism: Sulfolobus solfataricus (strain ATCC 35092 / DSM 1617 / JCM 11322 / P2)
1 reaction and 1 gene.
The model assigns no subsystems; reactions are grouped by the KEGG pathway of their KEGG reaction, so a group may be only a fragment of its pathway. Arrows are two-way because the pipeline did not curate directions.

reaction | equation | compartment | EC | gene rule | PMID
MNXR56541_i: undecaprenyl-diphosphate phosphohydrolase | H2O + Undecaprenyl diphosphate <-> H(+) + ditrans,octacis-undecaprenyl phosphate + phosphate | intracellular | 3.6.1.27 | MetaCyc_GCH2_1733_MONOMER | -